# Cationic antimicrobial peptide (CAMP) resistance - Corynebacterium diphtheriae PW8
KEGG pathway cdw01503
Organism: Corynebacterium diphtheriae PW8 (Prokaryotes > Bacteria > Actinomycetota > Corynebacterium)
Genes are placed on KEGG's reference pathway by orthology. The organism may not use every step.
Class: Human Diseases > Drug resistance: antimicrobial

Genes
* cwlM (CDPW8_2354): putative hydrolase [K01448; EC 3.5.1.28]
* ppiA (CDPW8_0018): peptidyl-prolyl cis-trans isomerase A [K03767; EC 5.2.1.8]
